AGORA2 Escherichia coli P0299438 2: Biotin metabolism
Organism: Escherichia coli P0299438 2
17 reactions and 9 genes.

- L-alanine + H+ + Pimeloyl-CoA <-> 8-Amino-7-oxononanoate + CO2 + CoA in the cytosol. 8-amino-7-oxononanoate synthase (EC 2.3.1.47), no gene assigned.
- 8-Amino-7-oxononanoate + S-Adenosyl-L-methionine <-> S-Adenosyl-4-methylthio-2-oxobutanoate + 7,8-Diaminononanoate in the cytosol. adenosylmethionine-8-amino-7-oxononanoate transaminase (EC 2.6.1.62), encoded by 1116152.3.558.peg.
- ATP + CO2 + 7,8-Diaminononanoate -> ADP + Dethiobiotin + 3 H+ + phosphate in the cytosol. dethiobiotin synthase (EC 6.3.3.3), encoded by 1116152.3.1424.peg or 1116152.3.562.peg.
- S-Adenosyl-L-methionine + Dethiobiotin + Sulfur -> Biotin + 5-Deoxyadenosine + H+ + L-methionine in the cytosol. Biotin synthase (EC 2.8.1.6), encoded by 1116152.3.559.peg.
- d-biotin d-sulfoxide + H+ + NADH -> Biotin + H2O + NAD+ in the cytosol. Biotin sulfoxide reductase (EC 1.-.-.-), encoded by ECP02994382_RS18575.
- d-biotin d-sulfoxide + H+ + NADPH -> Biotin + H2O + NADP+ in the cytosol. Biotin sulfoxide reductase (EC 1.-.-.-), encoded by ECP02994382_RS18575.
- Holocarboxylase (biotin covalent bound to Lys residue of apoC) + ATP + Bicarbonate -> ADP + Carboxybiotin-carboxyl-carrier protein + H+ + phosphate in the cytosol. biotin-carboxyl-carrier-protein:carbon-dioxide ligase (ADP-forming), encoded by ECP02994382_RS17030 and ECP02994382_RS17035 and unknown gene and ECP02994382_RS21095.
- S-Adenosyl-L-methionine + Malonyl-CoA -> S-Adenosyl-L-homocysteine + Malonyl-CoA methyl ester in the cytosol. Malonyl-CoA methyltransferase BioC (EC 2.1.1.197), no gene assigned.
- H+ + Malonyl-[acyl-carrier protein] + Malonyl-CoA methyl ester -> 3-ketoglutaryl-ACP methyl ester + CO2 + CoA in the cytosol. Malonyl-CoA condensation catalyzed by FabH, no gene assigned.
- 3-ketoglutaryl-ACP methyl ester + H+ + NADPH -> 3-hydroxyglutaryl-ACP methyl ester + NADP+ in the cytosol. 3-ketoacyl-ACP-reductase (FabG), no gene assigned.
- 3-hydroxyglutaryl-ACP methyl ester -> Enoylglutaryl-ACP methyl ester + H2O in the cytosol. 3-hydroxyacyl-ACP-dehydratase (FabZ), no gene assigned.
- Enoylglutaryl-ACP methyl ester + H+ + NADPH -> Glutaryl-ACP methyl ester + NADP+ in the cytosol. Enoyl-ACP-reductase (FabI), no gene assigned.
- Glutaryl-ACP methyl ester + H+ + Malonyl-[acyl-carrier protein] -> 3-ketopimeloyl-ACP methyl ester + acyl carrier protein + CO2 in the cytosol. Glutaryl-ACP condensation catalyzed by FabB or FabF, no gene assigned.
- 3-ketopimeloyl-ACP methyl ester + H+ + NADPH -> 3-hydroxypimeloyl-ACP methyl ester + NADP+ in the cytosol. 3-ketoacyl-ACP-reductase (FabG), no gene assigned.
- 3-hydroxypimeloyl-ACP methyl ester -> Enoylpimeloyl-ACP methyl ester + H2O in the cytosol. 3-hydroxyacyl-ACP-dehydratase (FabZ), no gene assigned.
- Enoylpimeloyl-ACP methyl ester + H+ + NADPH -> NADP+ + Pimeloyl-ACP methyl ester in the cytosol. Enoyl-ACP-reductase (FabI), no gene assigned.
- H2O + Pimeloyl-ACP methyl ester -> H+ + methanol + Pimeloyl-ACP in the cytosol. Cleavage of ester from pimeloyl-ACP methyl ester (BioH) (EC 3.1.1.85), encoded by 1116152.3.3507_4.peg.

Genes: 1116152.3.558.peg, ECP02994382_RS18575, ECP02994382_RS17030, ECP02994382_RS17035, ECP02994382_RS21095, 1116152.3.559.peg, 1116152.3.1424.peg, 1116152.3.562.peg, 1116152.3.3507_4.peg